AGORA2 Lactobacillus paracasei M36: Exchange/demand reaction
Organism: Lactobacillus paracasei M36
194 reactions and 125 genes.
Reactions are grouped by the subsystem they have in other AGORA2 strains.

1. Demand for ATP, Cytosolic (DM_atp_c_)
   ATP + H2O → ADP + H+ + phosphate  (cytoplasm)
   MetaNetX MNXR892

2. DNA replication (dreplication)
   → DNA replication  (cytoplasm)
   Genes: (LCAM36_RS05305 or LCAM36_RS08260 or LCAM36_RS11775) and LCAM36_RS07145 and (WP_003565415.1 or LCAM36_RS06765) and LCAM36_RS03000 and unknown gene and (WP_003581643.1 or LCAM36_RS14250 or LCAM36_RS14240 or WP_003568458.1) and LCAM36_RS14285 and LCAM36_RS05790 and (LCAM36_RS14265 or WP_003568453.1) and LCAM36_RS06980 and LCAM36_RS06885 and LCAM36_RS08670 and LCAM36_RS05690 and unknown gene and (LCAM36_RS06940 or WP_003570268.1) and LCAM36_RS06935 and unknown gene and LCAM36_RS08675 and LCAM36_RS03030 and LCAM36_RS14280 and unknown gene and (LCAM36_RS14260 or WP_003581640.1) and LCAM36_RS06730

3. Protein biosynthesis (pbiosynthesis)
   → Protein biosynthesis  (cytoplasm)
   Genes: LCAM36_RS05890 and LCAM36_RS05460 and LCAM36_RS11070 and LCAM36_RS07485 and LCAM36_RS10980 and LCAM36_RS10945 and LCAM36_RS06210 and LCAM36_RS05335 and LCAM36_RS01690 and LCAM36_RS01795 and LCAM36_RS05190 and LCAM36_RS02955 and LCAM36_RS07135 and LCAM36_RS07345 and LCAM36_RS06235 and LCAM36_RS11055 and LCAM36_RS10960 and LCAM36_RS02775 and LCAM36_RS10990 and LCAM36_RS02175 and LCAM36_RS10970 and LCAM36_RS11010 and LCAM36_RS08665 and LCAM36_RS02950 and (WP_003564700.1 or LCAM36_RS05695) and LCAM36_RS14235 and LCAM36_RS05465 and (LCAM36_RS09445 or LCAM36_RS02335) and LCAM36_RS13815 and LCAM36_RS10965 and unknown gene and LCAM36_RS10955 and unknown gene and LCAM36_RS10995 and LCAM36_RS02120 and LCAM36_RS11020 and LCAM36_RS05605 and LCAM36_RS11015 and LCAM36_RS07515 and LCAM36_RS14245 and LCAM36_RS06280 and LCAM36_RS10940 and LCAM36_RS11030 and LCAM36_RS01955 and LCAM36_RS06385 and LCAM36_RS10170 and LCAM36_RS11025 and LCAM36_RS08655 and LCAM36_RS07140 and LCAM36_RS10975 and LCAM36_RS05815 and LCAM36_RS05595 and LCAM36_RS10910 and LCAM36_RS11035 and LCAM36_RS07005 and LCAM36_RS04680 and LCAM36_RS05340 and LCAM36_RS05730 and LCAM36_RS10915 and LCAM36_RS10950 and LCAM36_RS04105 and LCAM36_RS09565 and LCAM36_RS06285 and LCAM36_RS10985 and LCAM36_RS08660 and LCAM36_RS06205 and LCAM36_RS11000 and LCAM36_RS11005 and LCAM36_RS05310 and LCAM36_RS02920 and LCAM36_RS05835 and LCAM36_RS04630 and LCAM36_RS02180 and LCAM36_RS02790 and LCAM36_RS11060 and (LCAM36_RS02080 or WP_003588962.1) and LCAM36_RS14290

4. RNA transcription (rtranscription)
   → RNA transcription  (cytoplasm)
   Genes: LCAM36_RS00635 and LCAM36_RS00640 and (WP_003588363.1 or LCAM36_RS03785 or LCAM36_RS10900) and (LCAM36_RS0114340 or WP_016363283.1) and unknown gene and LCAM36_RS05940 and unknown gene and LCAM36_RS05830 and (WP_003570369.1 or LCAM36_RS06305) and LCAM36_RS06870 and (LCAM36_RS05785 or WP_003575305.1) and (LCAM36_RS11250 or LCAM36_RS10895 or LCAM36_RS11575 or LCAM36_RS11385) and LCAM36_RS11065

Boundary reactions, cytoplasm, leaves the system: 4-Hydroxy-benzyl alcohol; 5-deoxyribose; 5-Methylthio-D-ribose; glycolaldehyde; Hydroquinone; Sodium; Biotin; KDO(2)-lipid IV(A) with laurate; teichuronic acid (GlcA + GalNac, 45 repeating unit).

Boundary reactions, cytoplasm, both ways: 4,5-dihydroxy-2,3-pentanedione; Produced biomass; Peptidoglycan polymer (n-1 subunits).

Boundary reactions, extracellular, both ways: 2-Dehydro-3-deoxy-D-gluconate; 2-Demethylmenaquinone 8; 4-Aminobutanoate; 4-Aminobenzoate; 4-Amino-5-hydroxymethyl-2-methylpyrimidine; 5-Methyltetrahydrofolate; 7-Aminoclonazepam; chenodeoxycholate; L-cysteate(1-); Acetate; Acetaldehyde; N-acetyl-D-glucosamine; Adenine; Adenosylcobalamin; 2-Oxoglutarate; D-alanine; L-alanine; L-alanyl-L-aspartate; L-alanyl-L-glutamine; L-alanyl-L-glutamate; L-alanylglycine; L-alanyl-L-histidine; L-alanyl-L-leucine; L-alanyl-L-threonine; 7-Amino Nitrozepam; L-arabinose; Arbutin; L-arginine; Arsenobetaine; L-asparagine; Biotin; butanesulfonate; calcium(2+); Cadmium; cellobiose; L-cysteinylglycine; Chloramphenicol; Choline; Cholate; Choline sulfate; Citrate; Chloride; Carbon dioxide; Co2+; L-Carnitine; crotonobetaine; Cu2+; L-cysteine; Clonazepam; deoxycholic acid; Dextrin; Gemcitabine; 2,2-Difluorodeoxyuridine; glycochenodeoxycholate; 2-deoxy-D-ribose; ethanesulfonate; Ethanol; Fe2+; Fe3+; Folate; Formate; D-Fructose; Fumarate; galactitol; D-Glucosamine; gamma-butyrobetaine; glycocholate; D-glucose; D-gluconate; L-glutamine; L-glutamate; Glycine; Glycyl-L-asparagine; Glycyl-L-aspartate; glycine betaine; Glycerol; Glycerol 3-phosphate; Gly-Cys; Glycyl-L-glutamine; Glycyl-L-glutamate; Glycylleucine; Glycyl-L-methionine; Glycylphenylalanine; Glycylproline; Glycyl-L-tyrosine; Guanine; proton; Water; Hydrogen sulfide; hexanesulfonate; Hg2+; L-histidine; Hypoxanthine; L-isoleucine; myo-inositol; Isethionic acid; potassium; Kestose (2 fru, 1 glc inulin-type fructo-oligosaccharide); Kestopentaose (4 fru, 1 glc inulin-type fructo-oligosaccharide); Kestotetraose (3 fru, 1 glc inulin-type fructo-oligosaccharide); D-lactate; L-lactate; Lactose; L-leucine; L-lysine; L-malate; Maltose; Maltohexaose; maltotriose; D-Mannose; mannotriose (beta-1,4); Melibiose; D-Methionine; L-methionine; L-methionyl-L-alanine; L-methionine-R-sulfoxide; L-Methionine Sulfoxide; magnesium; Mn2+; D-Mannitol; 3-(n-Morpholino)Propanesulfonic Acid; Menaquinone 7; Menaquinone 8; methanesulfonate; Sodium; Nicotinate; Nicotinamide; Nitrosochloramphenicol; Ammonium; Nitrate; Nitrazepam, Benzalin, Neozepam; O2; octadecanoate (n-C18:0); Ornithine; Orotate; Lead; L-phenylalanine; Protoheme; hydrogenphosphate; (R)-Pantothenate; L-proline; Putrescine; Pyridoxamine; Pyridoxal; Pyridoxine; Ubiquinone-8; D-ribose; Riboflavin; Salicin; D-glucitol.

Boundary reactions, extracellular, both ways: D-serine; L-serine; Siroheme; Sulfite; sulfate; Spermidine; Stachyose; Succinate; Sucrose; sulfoacetate; D-tagatose; Taurine; taurocholate; taurochenodeoxycholate; Taurodeoxycholic acid; 5,6,7,8-Tetrahydrofolate; Thiamin; Thymidine; Trehalose; L-tryptophan; thiosulfate(2-); L-tyrosine; uracil; Urea; L-valine; Xanthine; aldehydo-D-xylose; Zinc.

Genes: LCAM36_RS05305, LCAM36_RS08260, LCAM36_RS11775, LCAM36_RS07145, WP_003565415.1, LCAM36_RS06765, LCAM36_RS03000, WP_003581643.1, LCAM36_RS14250, LCAM36_RS14240, WP_003568458.1, LCAM36_RS14285, LCAM36_RS05790, LCAM36_RS14265, WP_003568453.1, LCAM36_RS06980, LCAM36_RS06885, LCAM36_RS08670, LCAM36_RS05690, LCAM36_RS06940, WP_003570268.1, LCAM36_RS06935, LCAM36_RS08675, LCAM36_RS03030, LCAM36_RS14280, LCAM36_RS14260, WP_003581640.1, LCAM36_RS06730, LCAM36_RS05890, LCAM36_RS05460, LCAM36_RS11070, LCAM36_RS07485, LCAM36_RS10980, LCAM36_RS10945, LCAM36_RS06210, LCAM36_RS05335, LCAM36_RS01690, LCAM36_RS01795, LCAM36_RS05190, LCAM36_RS02955, LCAM36_RS07135, LCAM36_RS07345, LCAM36_RS06235, LCAM36_RS11055, LCAM36_RS10960, LCAM36_RS02775, LCAM36_RS10990, LCAM36_RS02175, LCAM36_RS10970, LCAM36_RS11010, LCAM36_RS08665, LCAM36_RS02950, WP_003564700.1, LCAM36_RS05695, LCAM36_RS14235, LCAM36_RS05465, LCAM36_RS09445, LCAM36_RS02335, LCAM36_RS13815, LCAM36_RS10965, LCAM36_RS10955, LCAM36_RS10995, LCAM36_RS02120, LCAM36_RS11020, LCAM36_RS05605, LCAM36_RS11015, LCAM36_RS07515, LCAM36_RS14245, LCAM36_RS06280, LCAM36_RS10940, LCAM36_RS11030, LCAM36_RS01955, LCAM36_RS06385, LCAM36_RS10170, LCAM36_RS11025, LCAM36_RS08655, LCAM36_RS07140, LCAM36_RS10975, LCAM36_RS05815, LCAM36_RS05595, LCAM36_RS10910, LCAM36_RS11035, LCAM36_RS07005, LCAM36_RS04680, LCAM36_RS05340, LCAM36_RS05730, LCAM36_RS10915, LCAM36_RS10950, LCAM36_RS04105, LCAM36_RS09565, LCAM36_RS06285, LCAM36_RS10985, LCAM36_RS08660, LCAM36_RS06205, LCAM36_RS11000, LCAM36_RS11005, LCAM36_RS05310, LCAM36_RS02920, LCAM36_RS05835, LCAM36_RS04630, LCAM36_RS02180, LCAM36_RS02790, LCAM36_RS11060, LCAM36_RS02080, WP_003588962.1, LCAM36_RS14290, LCAM36_RS00635, LCAM36_RS00640, WP_003588363.1, LCAM36_RS03785, LCAM36_RS10900, LCAM36_RS0114340, WP_016363283.1, LCAM36_RS05940, LCAM36_RS05830, WP_003570369.1, LCAM36_RS06305, LCAM36_RS06870, LCAM36_RS05785, WP_003575305.1, LCAM36_RS11250, LCAM36_RS10895, LCAM36_RS11575, LCAM36_RS11385, LCAM36_RS11065